A KEGG organism pathway
Organism: Bacillus velezensis SQR9 (Prokaryotes > Bacteria > Bacilli > Bacillus)
Projected from a reference pathway through KEGG orthologs, so not all of it need apply to this organism.

## Reaction sequence 1
Step 1: 5-Phospho-alpha-D-ribose 1-diphosphate <=> 1-(5-Phospho-D-ribosyl)-ATP. 1-(5-Phospho-D-ribosyl)-ATP + Diphosphate <=> ATP + 5-Phospho-alpha-D-ribose 1-diphosphate (R01071, EC 2.4.2.17). Catalysed by ATP phosphoribosyltransferase: hisG (V529_34810); ATP phosphoribosyltransferase regulatory subunit: hisZ (V529_34820).
Step 2: 1-(5-Phospho-D-ribosyl)-ATP => Phosphoribosyl-AMP. 1-(5-Phospho-D-ribosyl)-ATP + H2O <=> Phosphoribosyl-AMP + Diphosphate (R04035, EC 3.6.1.31). Catalysed by phosphoribosyl-AMP cyclohydrolase / phosphoribosyl-ATP pyrophosphohydrolase: hisI (V529_34750).
Step 3: Phosphoribosyl-AMP => 5-(5-Phospho-D-ribosylaminoformimino)-1-(5-phosphoribosyl)-imidazole-4-carboxamide. Phosphoribosyl-AMP + H2O <=> 5-(5-Phospho-D-ribosylaminoformimino)-1-(5-phosphoribosyl)-imidazole-4-carboxamide (R04037, EC 3.5.4.19). Catalysed by phosphoribosyl-AMP cyclohydrolase / phosphoribosyl-ATP pyrophosphohydrolase: hisI.
Step 4: 5-(5-Phospho-D-ribosylaminoformimino)-1-(5-phosphoribosyl)-imidazole-4-carboxamide <=> N-(5'-Phospho-D-1'-ribulosylformimino)-5-amino-1-(5''-phospho-D-ribosyl)-4-imidazolecarboxamide (R04640, EC 5.3.1.16). Catalysed by phosphoribosylformimino-5-aminoimidazole carboxamide ribotide isomerase: hisA (V529_34770).
Step 5: N-(5'-Phospho-D-1'-ribulosylformimino)-5-amino-1-(5''-phospho-D-ribosyl)-4-imidazolecarboxamide => D-erythro-1-(Imidazol-4-yl)glycerol 3-phosphate. N-(5'-Phospho-D-1'-ribulosylformimino)-5-amino-1-(5''-phospho-D-ribosyl)-4-imidazolecarboxamide + L-Glutamine <=> D-erythro-1-(Imidazol-4-yl)glycerol 3-phosphate + 1-(5'-Phosphoribosyl)-5-amino-4-imidazolecarboxamide + L-Glutamate (R04558, EC 4.3.2.10). Catalysed by imidazole glycerol-phosphate synthase subunit HisF: hisF (V529_34760); imidazole glycerol-phosphate synthase subunit HisH: hisH (V529_34780).
Step 6: D-erythro-1-(Imidazol-4-yl)glycerol 3-phosphate => 3-(Imidazol-4-yl)-2-oxopropyl phosphate. D-erythro-1-(Imidazol-4-yl)glycerol 3-phosphate <=> 3-(Imidazol-4-yl)-2-oxopropyl phosphate + H2O (R03457, EC 4.2.1.19). Catalysed by imidazoleglycerol-phosphate dehydratase: hisB (V529_34790).
Step 7: 3-(Imidazol-4-yl)-2-oxopropyl phosphate <=> L-Histidinol phosphate. L-Histidinol phosphate + 2-Oxoglutarate <=> 3-(Imidazol-4-yl)-2-oxopropyl phosphate + L-Glutamate (R03243, EC 2.6.1.9). Catalysed by histidinol-phosphate aminotransferase: hisC (V529_23460).
Step 8: L-Histidinol phosphate => L-Histidinol. L-Histidinol phosphate + H2O <=> L-Histidinol + Orthophosphate (R03013, EC 3.1.3.15). Catalysed by histidinol-phosphatase (PHP family): hisJ (V529_29450).
Step 9: L-Histidinol => L-Histidinal. L-Histidinol + NAD+ <=> L-Histidinal + NADH + H+ (R03012, EC 1.1.1.23). Catalysed by histidinol dehydrogenase: hisD (V529_34800).
Step 10: L-Histidinal => L-Histidine. L-Histidinal + H2O + NAD+ <=> L-Histidine + NADH + H+ (R01163, EC 1.1.1.23). Catalysed by histidinol dehydrogenase: hisD.

## Reaction sequence 2 (genes listed for only part of it)
Step 1: L-Histidine => Urocanate. L-Histidine <=> Urocanate + Ammonia (R01168, EC 4.3.1.3). Catalysed by histidine ammonia-lyase: hutH (V529_39140).
Step 2: Urocanate => 4-Imidazolone-5-propanoate. 4-Imidazolone-5-propanoate <=> Urocanate + H2O (R02914, EC 4.2.1.49). Catalysed by urocanate hydratase: hutU (V529_39150).
Step 3: 4-Imidazolone-5-propanoate => N-Formimino-L-glutamate. 4-Imidazolone-5-propanoate + H2O <=> N-Formimino-L-glutamate (R02288, EC 3.5.2.7). Catalysed by imidazolonepropionase: hutI (V529_39160).
Step 4: N-Formimino-L-glutamate => N-Formyl-L-glutamate. Reaction R02286. No gene is listed for this step.
Step 5: N-Formyl-L-glutamate => L-Glutamate. Reaction R00525. No gene is listed for this step.
- Alternative to steps 4-5: N-Formimino-L-glutamate => L-Glutamate. N-Formimino-L-glutamate + H2O <=> L-Glutamate + Formamide (R02285, EC 3.5.3.8). Catalysed by formiminoglutamase: hutG (V529_39170).

## Further reactions
- Imidazole-4-acetaldehyde => Imidazole-4-acetate. Imidazole-4-acetaldehyde + NAD+ + H2O <=> Imidazole-4-acetate + NADH + H+ (R04065, EC 1.2.1.3). Catalysed by aldehyde dehydrogenase (NAD+): dhaS (V529_19360), ywdH (V529_29500), aldX (V529_39560).

## Compounds on the reference map, across all species
L-Glutamate; 2-Oxoglutarate; L-Aspartate; 5-Phospho-alpha-D-ribose 1-diphosphate; L-Histidine; Carnosine; Histamine; N-Formimino-L-glutamate; Urocanate; L-Histidinol; N-Formyl-L-aspartate; N-Formyl-L-glutamate; L-Histidinol phosphate; N(pi)-Methyl-L-histidine; beta-Alanyl-N(pi)-methyl-L-histidine; 3-(Imidazol-4-yl)-2-oxopropyl phosphate; L-Histidinal; 1-(5-Phospho-D-ribosyl)-ATP; Phosphoribosyl-AMP; Imidazole-4-acetate; Imidazol-5-yl-pyruvate; N-Formimino-L-aspartate; 4-Imidazolone-5-propanoate; 1-(5-Phosphoribosyl)imidazole-4-acetate; D-erythro-1-(Imidazol-4-yl)glycerol 3-phosphate; 1-(5'-Phosphoribosyl)-5-amino-4-imidazolecarboxamide; 5-(5-Phospho-D-ribosylaminoformimino)-1-(5-phosphoribosyl)-imidazole-4-carboxamide; N-(5'-Phospho-D-1'-ribulosylformimino)-5-amino-1-(5''-phospho-D-ribosyl)-4-imidazolecarboxamide; N-Methylhistamine; Imidazole-4-acetaldehyde; (1-Ribosylimidazole)-4-acetate; 4-Imidazolone-5-acetate; 4-(beta-Acetylaminoethyl)imidazole; Hydantoin-5-propionate; Imidazole lactate; Ergothioneine; Thiourocanic acid; 4-Oxoglutaramate; Hercynine; Methylimidazole acetaldehyde; Methylimidazoleacetic acid; N-Carbamyl-L-glutamate; Isoglutamine; Formylisoglutamine; Dihydrourocanate; S-(Hercyn-2-yl)-L-cysteine S-oxide; gamma-L-Glutamyl-S-(hercyn-2-yl)-L-cysteine S-oxide

This pathway is Histidine metabolism - Bacillus velezensis SQR9.
KEGG pathway bamy00340
Class: Metabolism > Amino acid metabolism

## Modules complete in this genome
- Histidine biosynthesis, PRPP => histidine (M00026)
- Histidine degradation, histidine => N-formiminoglutamate => glutamate (M00045)

## Related pathways
- Pentose phosphate pathway; Purine metabolism; Alanine, aspartate and glutamate metabolism
